457402.0 (lanl/friendlyNets): Glycerolipid metabolism
Organism: Eubacterium sp. 3_1_31
3 reactions and 6 genes.
The model file names no subsystems; reactions are grouped by the subsystem or pathway that their identifiers have in BiGG, VMH, KEGG or MetaCyc, so a group may be only a fragment of its pathway.

reaction | equation | compartment | EC | gene rule | PMID
rxn00615_c0: ATP:glycerol 3-phosphotransferase | Glycerol + ATP → ADP + H+ + Glycerol-3-phosphate | cytosol | 2.7.1.30 | WP_117452355.1 or WP_117454187.1 | -
rxn00763_c0: Glycerol:NAD+ oxidoreductase | NAD + Glycerol ⇌ NADH + H+ + D-Glyceraldehyde | cytosol | 1.1.1.-, 1.1.1.1, 1.1.1.21 | WP_270324413.1 or WP_117454316.1 or WP_270579134.1 | -
rxn01286_c0: D-Glyceraldehyde:NAD+ oxidoreductase | H2O + NAD + D-Glyceraldehyde → NADH + 2 H+ + Glycerate | cytosol | 1.2.1.3 | WP_117451821.1 | -

Genes: WP_117452355.1, WP_117454187.1, WP_270324413.1, WP_117454316.1, WP_270579134.1, WP_117451821.1